Butanoate metabolism in Enterococcus faecalis R712
Subsystem of 699186.6 (emmamglass/Bacterial_Pathogens_GENRE_Database), a genome-scale metabolic model of Enterococcus faecalis R712. It holds 6 reactions and 7 genes.
The model file names no subsystems; reactions are grouped by the subsystem or pathway that their identifiers have in BiGG, VMH, KEGG or MetaCyc, so a group may be only a fragment of its pathway.
Identifiers like efl:EF62_2006 are KEGG genes, often of other species, which seem to stand in for this genome's matching genes.

1. butanal dehydrogenase, EC 1.2.1.10, 1.2.1.57, 1.2.1.87
   Butanal + NAD + CoA <-> NADH + H+ + Butyryl-CoA  (cytosol)
   Genes: efl:EF62_2006 or efl:EF62_1273

2. Butanoyl-Coa:Phosphate Butanoyltransferase, EC 2.3.1.19
   Butyryl-CoA + Phosphate <-> Butanoylphosphate + CoA  (cytosol)
   Genes: ddf:DEFDS_1240 or efa:EF1663

3. Atp:Butanoate 1-Phosphotransferase, EC 2.7.2.7
   Butyrate + ATP <-> ADP + Butanoylphosphate  (cytosol)
   Genes: efa:EF1662

4. rxn02527, EC 1.1.1.-
   NADH + H+ + Butanal <-> n-Butanol + NAD  (cytosol)
   Genes: egv:EGCR1_11420

5. ENZRXN-201-RXN, EC 1.1.1.-
   NADPH + H+ + Butanal <-> NADP + n-Butanol  (cytosol)
   Genes: egv:EGCR1_11420

6. (S)-2-Hydroxy-2-Methyl-3-Oxobutanoate Carboxy-Lyase, EC 4.1.1.5
   (2S)-2-hydroxy-2-methyl-3-oxobutanoate + H+ -> (-)-acetoin + CO2  (cytosol)
   Genes: efa:EF1214